Cardiolipin Biosynthesis CL(18:1(9Z)/18:2(9Z,12Z)/18:3(6Z,9Z,12Z)/20:4(5Z,8Z,11Z,14Z)) (SMP0084881, PW085899)

Organism: Caenorhabditis elegans
Category: Metabolite Pathway / Metabolic

Description
Cardiolipin (CL) is an important component of the inner mitochondrial membrane where it constitutes about 20% of the total lipid composition. It is essential for the optimal function of numerous enzymes that are involved in mitochondrial energy metabolism (Wikipedia). Cardiolipin biosynthesis occurs mainly in the mitochondria, but there also exists an alternative synthesis route for CDP-diacylglycerol that takes place in the endoplasmic reticulum. This second route may supplement this pathway. All membrane-localized enzymes are coloured dark green in the image. First, dihydroxyacetone phosphate (or glycerone phosphate) from glycolysis is used by the cytosolic enzyme glycerol-3-phosphate dehydrogenase [NAD(+)] to synthesize sn-glycerol 3-phosphate. Second, the mitochondrial outer membrane enzyme glycerol-3-phosphate acyltransferase esterifies an acyl-group to the sn-1 position of sn-glycerol 3-phosphate to form 1-acyl-sn-glycerol 3-phosphate (lysophosphatidic acid or LPA). Third, the enzyme 1-acyl-sn-glycerol-3-phosphate acyltransferase converts LPA into phosphatidic acid (PA or 1,2-diacyl-sn-glycerol 3-phosphate) by esterifying an acyl-group to the sn-2 position of the glycerol backbone. PA is then transferred to the inner mitochondrial membrane to continue cardiolipin synthesis. Fourth, magnesium-dependent phosphatidate cytidylyltransferase catalyzes the conversion of PA into CDP-diacylglycerol. Fifth, CDP-diacylglycerol--glycerol-3-phosphate 3-phosphatidyltransferase synthesizes phosphatidylglycerophosphate (PGP). Sixth, phosphatidylglycerophosphatase and protein-tyrosine phosphatase dephosphorylates PGP to form phosphatidylglycerol (PG). Last, cardiolipin synthase catalyzes the synthesis of cardiolipin by transferring a phosphatidyl group from a second CDP-diacylglycerol to PG.

Proteins
Probable glycerol-3-phosphate dehydrogenase 2 (gpdh-2, P34517); Probable cardiolipin synthase (CMP-forming) (crls-1, O01916); Uncharacterized protein (F13D11.3, Q19388); CDP-diacylglycerol--glycerol-3-phosphate 3-phosphatidyltransferase (pgs-1, Q9BL79); Phosphatidate cytidylyltransferase (cdgs-1, P53439); Putative 1-acyl-sn-glycerol-3-phosphate acyltransferase acl-1 (acl-1, Q93841); Probable glycerol-3-phosphate acyltransferase, mitochondrial (acl-6, Q22949)

Metabolites
CDP-DG(18:1(9Z)/18:2(9Z,12Z)); CDP-DG(18:3(6Z,9Z,12Z)/20:4(5Z,8Z,11Z,14Z)); CL(18:1(9Z)/18:2(9Z,12Z)/18:3(6Z,9Z,12Z)/20:4(5Z,8Z,11Z,14Z)); Coenzyme A; Cytidine monophosphate; Cytidine triphosphate; Dihydroxyacetone phosphate; Glycerol 3-phosphate; Hydrogen Ion; LPA(18:1(9Z)/0:0); Linoleoyl-CoA; NAD; NADH; Oleoyl-CoA; PA(18:1(9Z)/18:2(9Z,12Z)); PG(18:1(9Z)/18:2(9Z,12Z)); PGP(18:1(9Z)/18:2(9Z,12Z)); Phosphate; Pyrophosphate; Water

Steps
1. NADH + Dihydroxyacetone phosphate + Hydrogen Ion => NAD + Glycerol 3-phosphate; catalyst: Glycerol-3-phosphate dehydrogenase [NAD(+)], cytoplasmic (gpdh-2)
2. Oleoyl-CoA + Glycerol 3-phosphate => Coenzyme A + LPA(18:1(9Z)/0:0); catalyst: Probable glycerol-3-phosphate acyltransferase, mitochondrial (acl-6)
3. Linoleoyl-CoA + LPA(18:1(9Z)/0:0) => Coenzyme A + PA(18:1(9Z)/18:2(9Z,12Z)); catalyst: Putative 1-acyl-sn-glycerol-3-phosphate acyltransferase acl-1 (acl-1)
4. Transport: PA(18:1(9Z)/18:2(9Z,12Z)) [Mitochondrial Outer Membrane] => PA(18:1(9Z)/18:2(9Z,12Z)) [Mitochondrial Inner Membrane]
5. Cytidine triphosphate + PA(18:1(9Z)/18:2(9Z,12Z)) => CDP-DG(18:1(9Z)/18:2(9Z,12Z)) + Pyrophosphate; catalyst: Phosphatidate cytidylyltransferase (cdgs-1); EC 2.7.7.41
6. CDP-DG(18:1(9Z)/18:2(9Z,12Z)) + Glycerol 3-phosphate => Cytidine monophosphate + PGP(18:1(9Z)/18:2(9Z,12Z)); catalyst: CDP-diacylglycerol--glycerol-3-phosphate 3-phosphatidyltransferase (pgs-1); EC 2.7.8.5
7. Water + PGP(18:1(9Z)/18:2(9Z,12Z)) => PG(18:1(9Z)/18:2(9Z,12Z)) + Phosphate; catalyst: Uncharacterized protein (F13D11.3)
8. PG(18:1(9Z)/18:2(9Z,12Z)) + CDP-DG(18:3(6Z,9Z,12Z)/20:4(5Z,8Z,11Z,14Z)) => CL(18:1(9Z)/18:2(9Z,12Z)/18:3(6Z,9Z,12Z)/20:4(5Z,8Z,11Z,14Z)) + Cytidine monophosphate; catalyst: Probable cardiolipin synthase (CMP-forming) (crls-1)

Linked pathways
Glycolysis via Dihydroxyacetone phosphate

References
PMID 22409430, PMID 28978773, PMID 26121959, PMID 7906398, PMID 9851916, PMID 24449268